Glycerol-3-phosphate dehydrogenase [NAD(+)], cytoplasmic (gene GPD1, UniProt P21695, HMDBP00837, locus 12q12-q13); also called GPD-C, GPDH-C (part 133 of 162)

Organism: Homo sapiens

Pathways
De Novo Triacylglycerol Biosynthesis TG(22:1(13Z)/15:0/22:1(13Z)) (SMP23413); De Novo Triacylglycerol Biosynthesis TG(22:1(13Z)/15:0/22:2(13Z,16Z)) (SMP23418); De Novo Triacylglycerol Biosynthesis TG(22:1(13Z)/15:0/22:4(7Z,10Z,13Z,16Z)) (SMP23419); De Novo Triacylglycerol Biosynthesis TG(22:1(13Z)/15:0/22:5(4Z,7Z,10Z,13Z,16Z)) (SMP23420); De Novo Triacylglycerol Biosynthesis TG(22:1(13Z)/15:0/22:5(7Z,10Z,13Z,16Z,19Z)) (SMP23425); De Novo Triacylglycerol Biosynthesis TG(22:1(13Z)/15:0/22:6(4Z,7Z,10Z,13Z,16Z,19Z)) (SMP23426); De Novo Triacylglycerol Biosynthesis TG(22:1(13Z)/15:0/24:1(15Z)) (SMP23414); De Novo Triacylglycerol Biosynthesis TG(22:1(13Z)/16:0/18:2(9Z,12Z)) (SMP23429); De Novo Triacylglycerol Biosynthesis TG(22:1(13Z)/16:0/18:3(6Z,9Z,12Z)) (SMP23430); De Novo Triacylglycerol Biosynthesis TG(22:1(13Z)/16:0/18:3(9Z,12Z,15Z)) (SMP23435); De Novo Triacylglycerol Biosynthesis TG(22:1(13Z)/16:0/18:4(6Z,9Z,12Z,15Z)) (SMP23436); De Novo Triacylglycerol Biosynthesis TG(22:1(13Z)/16:0/20:2(11Z,14Z)) (SMP36833); De Novo Triacylglycerol Biosynthesis TG(22:1(13Z)/16:0/20:3(8Z,11Z,14Z)) (SMP36834); De Novo Triacylglycerol Biosynthesis TG(22:1(13Z)/16:0/20:4(5Z,8Z,11Z,14Z)) (SMP23431); De Novo Triacylglycerol Biosynthesis TG(22:1(13Z)/16:0/20:4(8Z,11Z,14Z,17Z)) (SMP23437); De Novo Triacylglycerol Biosynthesis TG(22:1(13Z)/16:0/20:5(5Z,8Z,11Z,14Z,17Z)) (SMP23438); De Novo Triacylglycerol Biosynthesis TG(22:1(13Z)/16:0/22:1(13Z)) (SMP23427); De Novo Triacylglycerol Biosynthesis TG(22:1(13Z)/16:0/22:2(13Z,16Z)) (SMP23432); De Novo Triacylglycerol Biosynthesis TG(22:1(13Z)/16:0/22:4(7Z,10Z,13Z,16Z)) (SMP23433); De Novo Triacylglycerol Biosynthesis TG(22:1(13Z)/16:0/22:5(4Z,7Z,10Z,13Z,16Z)) (SMP23434); De Novo Triacylglycerol Biosynthesis TG(22:1(13Z)/16:0/22:5(7Z,10Z,13Z,16Z,19Z)) (SMP23439); De Novo Triacylglycerol Biosynthesis TG(22:1(13Z)/16:0/22:6(4Z,7Z,10Z,13Z,16Z,19Z)) (SMP23440); De Novo Triacylglycerol Biosynthesis TG(22:1(13Z)/16:0/24:1(15Z)) (SMP23428); De Novo Triacylglycerol Biosynthesis TG(22:1(13Z)/16:1(9Z)/18:2(9Z,12Z)) (SMP23513); De Novo Triacylglycerol Biosynthesis TG(22:1(13Z)/16:1(9Z)/18:3(6Z,9Z,12Z)) (SMP23514); De Novo Triacylglycerol Biosynthesis TG(22:1(13Z)/16:1(9Z)/18:3(9Z,12Z,15Z)) (SMP23519); De Novo Triacylglycerol Biosynthesis TG(22:1(13Z)/16:1(9Z)/18:4(6Z,9Z,12Z,15Z)) (SMP23520); De Novo Triacylglycerol Biosynthesis TG(22:1(13Z)/16:1(9Z)/20:2(11Z,14Z)) (SMP36835); De Novo Triacylglycerol Biosynthesis TG(22:1(13Z)/16:1(9Z)/20:3(8Z,11Z,14Z)) (SMP36836); De Novo Triacylglycerol Biosynthesis TG(22:1(13Z)/16:1(9Z)/20:4(5Z,8Z,11Z,14Z)) (SMP23515); De Novo Triacylglycerol Biosynthesis TG(22:1(13Z)/16:1(9Z)/20:4(8Z,11Z,14Z,17Z)) (SMP23521); De Novo Triacylglycerol Biosynthesis TG(22:1(13Z)/16:1(9Z)/20:5(5Z,8Z,11Z,14Z,17Z)) (SMP23522); De Novo Triacylglycerol Biosynthesis TG(22:1(13Z)/16:1(9Z)/22:1(13Z)) (SMP23511); De Novo Triacylglycerol Biosynthesis TG(22:1(13Z)/16:1(9Z)/22:2(13Z,16Z)) (SMP23516); De Novo Triacylglycerol Biosynthesis TG(22:1(13Z)/16:1(9Z)/22:4(7Z,10Z,13Z,16Z)) (SMP23517); De Novo Triacylglycerol Biosynthesis TG(22:1(13Z)/16:1(9Z)/22:5(4Z,7Z,10Z,13Z,16Z)) (SMP23518); De Novo Triacylglycerol Biosynthesis TG(22:1(13Z)/16:1(9Z)/22:5(7Z,10Z,13Z,16Z,19Z)) (SMP23523); De Novo Triacylglycerol Biosynthesis TG(22:1(13Z)/16:1(9Z)/22:6(4Z,7Z,10Z,13Z,16Z,19Z)) (SMP23524); De Novo Triacylglycerol Biosynthesis TG(22:1(13Z)/16:1(9Z)/24:1(15Z)) (SMP23512); De Novo Triacylglycerol Biosynthesis TG(22:1(13Z)/18:0/18:2(9Z,12Z)) (SMP23443); De Novo Triacylglycerol Biosynthesis TG(22:1(13Z)/18:0/18:3(6Z,9Z,12Z)) (SMP23444); De Novo Triacylglycerol Biosynthesis TG(22:1(13Z)/18:0/18:3(9Z,12Z,15Z)) (SMP23449); De Novo Triacylglycerol Biosynthesis TG(22:1(13Z)/18:0/18:4(6Z,9Z,12Z,15Z)) (SMP23450); De Novo Triacylglycerol Biosynthesis TG(22:1(13Z)/18:0/20:2(11Z,14Z)) (SMP36837); De Novo Triacylglycerol Biosynthesis TG(22:1(13Z)/18:0/20:3(8Z,11Z,14Z)) (SMP36838); De Novo Triacylglycerol Biosynthesis TG(22:1(13Z)/18:0/20:4(5Z,8Z,11Z,14Z)) (SMP23445); De Novo Triacylglycerol Biosynthesis TG(22:1(13Z)/18:0/20:4(8Z,11Z,14Z,17Z)) (SMP23451); De Novo Triacylglycerol Biosynthesis TG(22:1(13Z)/18:0/20:5(5Z,8Z,11Z,14Z,17Z)) (SMP23452); De Novo Triacylglycerol Biosynthesis TG(22:1(13Z)/18:0/22:1(13Z)) (SMP23441); De Novo Triacylglycerol Biosynthesis TG(22:1(13Z)/18:0/22:2(13Z,16Z)) (SMP23446); De Novo Triacylglycerol Biosynthesis TG(22:1(13Z)/18:0/22:4(7Z,10Z,13Z,16Z)) (SMP23447); De Novo Triacylglycerol Biosynthesis TG(22:1(13Z)/18:0/22:5(4Z,7Z,10Z,13Z,16Z)) (SMP23448); De Novo Triacylglycerol Biosynthesis TG(22:1(13Z)/18:0/22:5(7Z,10Z,13Z,16Z,19Z)) (SMP23453); De Novo Triacylglycerol Biosynthesis TG(22:1(13Z)/18:0/22:6(4Z,7Z,10Z,13Z,16Z,19Z)) (SMP23454); De Novo Triacylglycerol Biosynthesis TG(22:1(13Z)/18:0/24:1(15Z)) (SMP23442); De Novo Triacylglycerol Biosynthesis TG(22:1(13Z)/18:1(11Z)/18:2(9Z,12Z)) (SMP23527); De Novo Triacylglycerol Biosynthesis TG(22:1(13Z)/18:1(11Z)/18:3(6Z,9Z,12Z)) (SMP23528); De Novo Triacylglycerol Biosynthesis TG(22:1(13Z)/18:1(11Z)/18:3(9Z,12Z,15Z)) (SMP23533); De Novo Triacylglycerol Biosynthesis TG(22:1(13Z)/18:1(11Z)/18:4(6Z,9Z,12Z,15Z)) (SMP23534); De Novo Triacylglycerol Biosynthesis TG(22:1(13Z)/18:1(11Z)/20:2(11Z,14Z)) (SMP36839); De Novo Triacylglycerol Biosynthesis TG(22:1(13Z)/18:1(11Z)/20:3(8Z,11Z,14Z)) (SMP36840); De Novo Triacylglycerol Biosynthesis TG(22:1(13Z)/18:1(11Z)/20:4(5Z,8Z,11Z,14Z)) (SMP23529); De Novo Triacylglycerol Biosynthesis TG(22:1(13Z)/18:1(11Z)/20:4(8Z,11Z,14Z,17Z)) (SMP23535); De Novo Triacylglycerol Biosynthesis TG(22:1(13Z)/18:1(11Z)/20:5(5Z,8Z,11Z,14Z,17Z)) (SMP23536); De Novo Triacylglycerol Biosynthesis TG(22:1(13Z)/18:1(11Z)/22:1(13Z)) (SMP23525); De Novo Triacylglycerol Biosynthesis TG(22:1(13Z)/18:1(11Z)/22:2(13Z,16Z)) (SMP23530); De Novo Triacylglycerol Biosynthesis TG(22:1(13Z)/18:1(11Z)/22:4(7Z,10Z,13Z,16Z)) (SMP23531); De Novo Triacylglycerol Biosynthesis TG(22:1(13Z)/18:1(11Z)/22:5(4Z,7Z,10Z,13Z,16Z)) (SMP23532); De Novo Triacylglycerol Biosynthesis TG(22:1(13Z)/18:1(11Z)/22:5(7Z,10Z,13Z,16Z,19Z)) (SMP23537); De Novo Triacylglycerol Biosynthesis TG(22:1(13Z)/18:1(11Z)/22:6(4Z,7Z,10Z,13Z,16Z,19Z)) (SMP23538); De Novo Triacylglycerol Biosynthesis TG(22:1(13Z)/18:1(11Z)/24:1(15Z)) (SMP23526); De Novo Triacylglycerol Biosynthesis TG(22:1(13Z)/18:1(9Z)/18:2(9Z,12Z)) (SMP23541); De Novo Triacylglycerol Biosynthesis TG(22:1(13Z)/18:1(9Z)/18:3(6Z,9Z,12Z)) (SMP23542); De Novo Triacylglycerol Biosynthesis TG(22:1(13Z)/18:1(9Z)/18:3(9Z,12Z,15Z)) (SMP23547); De Novo Triacylglycerol Biosynthesis TG(22:1(13Z)/18:1(9Z)/18:4(6Z,9Z,12Z,15Z)) (SMP23548); De Novo Triacylglycerol Biosynthesis TG(22:1(13Z)/18:1(9Z)/20:2(11Z,14Z)) (SMP36841); De Novo Triacylglycerol Biosynthesis TG(22:1(13Z)/18:1(9Z)/20:3(8Z,11Z,14Z)) (SMP36842); De Novo Triacylglycerol Biosynthesis TG(22:1(13Z)/18:1(9Z)/20:4(5Z,8Z,11Z,14Z)) (SMP23543); De Novo Triacylglycerol Biosynthesis TG(22:1(13Z)/18:1(9Z)/20:4(8Z,11Z,14Z,17Z)) (SMP23549); De Novo Triacylglycerol Biosynthesis TG(22:1(13Z)/18:1(9Z)/20:5(5Z,8Z,11Z,14Z,17Z)) (SMP23550); De Novo Triacylglycerol Biosynthesis TG(22:1(13Z)/18:1(9Z)/22:1(13Z)) (SMP23539); De Novo Triacylglycerol Biosynthesis TG(22:1(13Z)/18:1(9Z)/22:2(13Z,16Z)) (SMP23544); De Novo Triacylglycerol Biosynthesis TG(22:1(13Z)/18:1(9Z)/22:4(7Z,10Z,13Z,16Z)) (SMP23545); De Novo Triacylglycerol Biosynthesis TG(22:1(13Z)/18:1(9Z)/22:5(4Z,7Z,10Z,13Z,16Z)) (SMP23546); De Novo Triacylglycerol Biosynthesis TG(22:1(13Z)/18:1(9Z)/22:5(7Z,10Z,13Z,16Z,19Z)) (SMP23551); De Novo Triacylglycerol Biosynthesis TG(22:1(13Z)/18:1(9Z)/22:6(4Z,7Z,10Z,13Z,16Z,19Z)) (SMP23552); De Novo Triacylglycerol Biosynthesis TG(22:1(13Z)/18:1(9Z)/24:1(15Z)) (SMP23540); De Novo Triacylglycerol Biosynthesis TG(22:1(13Z)/18:2(9Z,12Z)/18:2(9Z,12Z)) (SMP23611); De Novo Triacylglycerol Biosynthesis TG(22:1(13Z)/18:2(9Z,12Z)/18:3(6Z,9Z,12Z)) (SMP23612); De Novo Triacylglycerol Biosynthesis TG(22:1(13Z)/18:2(9Z,12Z)/18:3(9Z,12Z,15Z)) (SMP23617); De Novo Triacylglycerol Biosynthesis TG(22:1(13Z)/18:2(9Z,12Z)/18:4(6Z,9Z,12Z,15Z)) (SMP23618); De Novo Triacylglycerol Biosynthesis TG(22:1(13Z)/18:2(9Z,12Z)/20:2(11Z,14Z)) (SMP36843); De Novo Triacylglycerol Biosynthesis TG(22:1(13Z)/18:2(9Z,12Z)/20:3(8Z,11Z,14Z)) (SMP36844); De Novo Triacylglycerol Biosynthesis TG(22:1(13Z)/18:2(9Z,12Z)/20:4(5Z,8Z,11Z,14Z)) (SMP23613); De Novo Triacylglycerol Biosynthesis TG(22:1(13Z)/18:2(9Z,12Z)/20:4(8Z,11Z,14Z,17Z)) (SMP23619); De Novo Triacylglycerol Biosynthesis TG(22:1(13Z)/18:2(9Z,12Z)/20:5(5Z,8Z,11Z,14Z,17Z)) (SMP23620); De Novo Triacylglycerol Biosynthesis TG(22:1(13Z)/18:2(9Z,12Z)/22:1(13Z)) (SMP23609); De Novo Triacylglycerol Biosynthesis TG(22:1(13Z)/18:2(9Z,12Z)/22:2(13Z,16Z)) (SMP23614); De Novo Triacylglycerol Biosynthesis TG(22:1(13Z)/18:2(9Z,12Z)/22:4(7Z,10Z,13Z,16Z)) (SMP23615); De Novo Triacylglycerol Biosynthesis TG(22:1(13Z)/18:2(9Z,12Z)/22:5(4Z,7Z,10Z,13Z,16Z)) (SMP23616); De Novo Triacylglycerol Biosynthesis TG(22:1(13Z)/18:2(9Z,12Z)/22:5(7Z,10Z,13Z,16Z,19Z)) (SMP23621); De Novo Triacylglycerol Biosynthesis TG(22:1(13Z)/18:2(9Z,12Z)/22:6(4Z,7Z,10Z,13Z,16Z,19Z)) (SMP23622); De Novo Triacylglycerol Biosynthesis TG(22:1(13Z)/18:2(9Z,12Z)/24:1(15Z)) (SMP23610); De Novo Triacylglycerol Biosynthesis TG(22:1(13Z)/18:3(6Z,9Z,12Z)/18:2(9Z,12Z)) (SMP23625); De Novo Triacylglycerol Biosynthesis TG(22:1(13Z)/18:3(6Z,9Z,12Z)/18:3(6Z,9Z,12Z)) (SMP23626); De Novo Triacylglycerol Biosynthesis TG(22:1(13Z)/18:3(6Z,9Z,12Z)/18:3(9Z,12Z,15Z)) (SMP23631); De Novo Triacylglycerol Biosynthesis TG(22:1(13Z)/18:3(6Z,9Z,12Z)/18:4(6Z,9Z,12Z,15Z)) (SMP23632); De Novo Triacylglycerol Biosynthesis TG(22:1(13Z)/18:3(6Z,9Z,12Z)/20:2(11Z,14Z)) (SMP36845); De Novo Triacylglycerol Biosynthesis TG(22:1(13Z)/18:3(6Z,9Z,12Z)/20:3(8Z,11Z,14Z)) (SMP36846); De Novo Triacylglycerol Biosynthesis TG(22:1(13Z)/18:3(6Z,9Z,12Z)/20:4(5Z,8Z,11Z,14Z)) (SMP23627); De Novo Triacylglycerol Biosynthesis TG(22:1(13Z)/18:3(6Z,9Z,12Z)/20:4(8Z,11Z,14Z,17Z)) (SMP23633); De Novo Triacylglycerol Biosynthesis TG(22:1(13Z)/18:3(6Z,9Z,12Z)/20:5(5Z,8Z,11Z,14Z,17Z)) (SMP23634); De Novo Triacylglycerol Biosynthesis TG(22:1(13Z)/18:3(6Z,9Z,12Z)/22:1(13Z)) (SMP23623); De Novo Triacylglycerol Biosynthesis TG(22:1(13Z)/18:3(6Z,9Z,12Z)/22:2(13Z,16Z)) (SMP23628); De Novo Triacylglycerol Biosynthesis TG(22:1(13Z)/18:3(6Z,9Z,12Z)/22:4(7Z,10Z,13Z,16Z)) (SMP23629); De Novo Triacylglycerol Biosynthesis TG(22:1(13Z)/18:3(6Z,9Z,12Z)/22:5(4Z,7Z,10Z,13Z,16Z)) (SMP23630); De Novo Triacylglycerol Biosynthesis TG(22:1(13Z)/18:3(6Z,9Z,12Z)/22:5(7Z,10Z,13Z,16Z,19Z)) (SMP23635); De Novo Triacylglycerol Biosynthesis TG(22:1(13Z)/18:3(6Z,9Z,12Z)/22:6(4Z,7Z,10Z,13Z,16Z,19Z)) (SMP23636); De Novo Triacylglycerol Biosynthesis TG(22:1(13Z)/18:3(6Z,9Z,12Z)/24:1(15Z)) (SMP23624); De Novo Triacylglycerol Biosynthesis TG(22:1(13Z)/18:3(9Z,12Z,15Z)/18:2(9Z,12Z)) (SMP23695); De Novo Triacylglycerol Biosynthesis TG(22:1(13Z)/18:3(9Z,12Z,15Z)/18:3(6Z,9Z,12Z)) (SMP23696); De Novo Triacylglycerol Biosynthesis TG(22:1(13Z)/18:3(9Z,12Z,15Z)/18:3(9Z,12Z,15Z)) (SMP23701); De Novo Triacylglycerol Biosynthesis TG(22:1(13Z)/18:3(9Z,12Z,15Z)/18:4(6Z,9Z,12Z,15Z)) (SMP23702); De Novo Triacylglycerol Biosynthesis TG(22:1(13Z)/18:3(9Z,12Z,15Z)/20:2(11Z,14Z)) (SMP36847); De Novo Triacylglycerol Biosynthesis TG(22:1(13Z)/18:3(9Z,12Z,15Z)/20:3(8Z,11Z,14Z)) (SMP36848); De Novo Triacylglycerol Biosynthesis TG(22:1(13Z)/18:3(9Z,12Z,15Z)/20:4(5Z,8Z,11Z,14Z)) (SMP23697); De Novo Triacylglycerol Biosynthesis TG(22:1(13Z)/18:3(9Z,12Z,15Z)/20:4(8Z,11Z,14Z,17Z)) (SMP23703); De Novo Triacylglycerol Biosynthesis TG(22:1(13Z)/18:3(9Z,12Z,15Z)/20:5(5Z,8Z,11Z,14Z,17Z)) (SMP23704); De Novo Triacylglycerol Biosynthesis TG(22:1(13Z)/18:3(9Z,12Z,15Z)/22:1(13Z)) (SMP23693); De Novo Triacylglycerol Biosynthesis TG(22:1(13Z)/18:3(9Z,12Z,15Z)/22:2(13Z,16Z)) (SMP23698); De Novo Triacylglycerol Biosynthesis TG(22:1(13Z)/18:3(9Z,12Z,15Z)/22:4(7Z,10Z,13Z,16Z)) (SMP23699); De Novo Triacylglycerol Biosynthesis TG(22:1(13Z)/18:3(9Z,12Z,15Z)/22:5(4Z,7Z,10Z,13Z,16Z)) (SMP23700); De Novo Triacylglycerol Biosynthesis TG(22:1(13Z)/18:3(9Z,12Z,15Z)/22:5(7Z,10Z,13Z,16Z,19Z)) (SMP23705); De Novo Triacylglycerol Biosynthesis TG(22:1(13Z)/18:3(9Z,12Z,15Z)/22:6(4Z,7Z,10Z,13Z,16Z,19Z)) (SMP23706); De Novo Triacylglycerol Biosynthesis TG(22:1(13Z)/18:3(9Z,12Z,15Z)/24:1(15Z)) (SMP23694); De Novo Triacylglycerol Biosynthesis TG(22:1(13Z)/18:4(6Z,9Z,12Z,15Z)/18:2(9Z,12Z)) (SMP23709); De Novo Triacylglycerol Biosynthesis TG(22:1(13Z)/18:4(6Z,9Z,12Z,15Z)/18:3(6Z,9Z,12Z)) (SMP23710); De Novo Triacylglycerol Biosynthesis TG(22:1(13Z)/18:4(6Z,9Z,12Z,15Z)/18:3(9Z,12Z,15Z)) (SMP23715); De Novo Triacylglycerol Biosynthesis TG(22:1(13Z)/18:4(6Z,9Z,12Z,15Z)/18:4(6Z,9Z,12Z,15Z)) (SMP23716); De Novo Triacylglycerol Biosynthesis TG(22:1(13Z)/18:4(6Z,9Z,12Z,15Z)/20:2(11Z,14Z)) (SMP36849); De Novo Triacylglycerol Biosynthesis TG(22:1(13Z)/18:4(6Z,9Z,12Z,15Z)/20:3(8Z,11Z,14Z)) (SMP36850); De Novo Triacylglycerol Biosynthesis TG(22:1(13Z)/18:4(6Z,9Z,12Z,15Z)/20:4(5Z,8Z,11Z,14Z)) (SMP23711); De Novo Triacylglycerol Biosynthesis TG(22:1(13Z)/18:4(6Z,9Z,12Z,15Z)/20:4(8Z,11Z,14Z,17Z)) (SMP23717); De Novo Triacylglycerol Biosynthesis TG(22:1(13Z)/18:4(6Z,9Z,12Z,15Z)/20:5(5Z,8Z,11Z,14Z,17Z)) (SMP23718); De Novo Triacylglycerol Biosynthesis TG(22:1(13Z)/18:4(6Z,9Z,12Z,15Z)/22:1(13Z)) (SMP23707); De Novo Triacylglycerol Biosynthesis TG(22:1(13Z)/18:4(6Z,9Z,12Z,15Z)/22:2(13Z,16Z)) (SMP23712); De Novo Triacylglycerol Biosynthesis TG(22:1(13Z)/18:4(6Z,9Z,12Z,15Z)/22:4(7Z,10Z,13Z,16Z)) (SMP23713); De Novo Triacylglycerol Biosynthesis TG(22:1(13Z)/18:4(6Z,9Z,12Z,15Z)/22:5(4Z,7Z,10Z,13Z,16Z)) (SMP23714); De Novo Triacylglycerol Biosynthesis TG(22:1(13Z)/18:4(6Z,9Z,12Z,15Z)/22:5(7Z,10Z,13Z,16Z,19Z)) (SMP23719); De Novo Triacylglycerol Biosynthesis TG(22:1(13Z)/18:4(6Z,9Z,12Z,15Z)/22:6(4Z,7Z,10Z,13Z,16Z,19Z)) (SMP23720); De Novo Triacylglycerol Biosynthesis TG(22:1(13Z)/18:4(6Z,9Z,12Z,15Z)/24:1(15Z)) (SMP23708); De Novo Triacylglycerol Biosynthesis TG(22:1(13Z)/19:2(10Z,13Z)/22:6(4Z,7Z,10Z,13Z,16Z,19Z)) (SMP36851); De Novo Triacylglycerol Biosynthesis TG(22:1(13Z)/20:0/18:2(9Z,12Z)) (SMP23457); De Novo Triacylglycerol Biosynthesis TG(22:1(13Z)/20:0/18:3(6Z,9Z,12Z)) (SMP23458); De Novo Triacylglycerol Biosynthesis TG(22:1(13Z)/20:0/18:3(9Z,12Z,15Z)) (SMP23463); De Novo Triacylglycerol Biosynthesis TG(22:1(13Z)/20:0/18:4(6Z,9Z,12Z,15Z)) (SMP23464); De Novo Triacylglycerol Biosynthesis TG(22:1(13Z)/20:0/20:2(11Z,14Z)) (SMP36852); De Novo Triacylglycerol Biosynthesis TG(22:1(13Z)/20:0/20:3(8Z,11Z,14Z)) (SMP36853); De Novo Triacylglycerol Biosynthesis TG(22:1(13Z)/20:0/20:4(5Z,8Z,11Z,14Z)) (SMP23459); De Novo Triacylglycerol Biosynthesis TG(22:1(13Z)/20:0/20:4(8Z,11Z,14Z,17Z)) (SMP23465); De Novo Triacylglycerol Biosynthesis TG(22:1(13Z)/20:0/20:5(5Z,8Z,11Z,14Z,17Z)) (SMP23466); De Novo Triacylglycerol Biosynthesis TG(22:1(13Z)/20:0/22:1(13Z)) (SMP23455); De Novo Triacylglycerol Biosynthesis TG(22:1(13Z)/20:0/22:2(13Z,16Z)) (SMP23460); De Novo Triacylglycerol Biosynthesis TG(22:1(13Z)/20:0/22:4(7Z,10Z,13Z,16Z)) (SMP23461); De Novo Triacylglycerol Biosynthesis TG(22:1(13Z)/20:0/22:5(4Z,7Z,10Z,13Z,16Z)) (SMP23462); De Novo Triacylglycerol Biosynthesis TG(22:1(13Z)/20:0/22:5(7Z,10Z,13Z,16Z,19Z)) (SMP23467); De Novo Triacylglycerol Biosynthesis TG(22:1(13Z)/20:0/22:6(4Z,7Z,10Z,13Z,16Z,19Z)) (SMP23468); De Novo Triacylglycerol Biosynthesis TG(22:1(13Z)/20:0/24:1(15Z)) (SMP23456); De Novo Triacylglycerol Biosynthesis TG(22:1(13Z)/20:1(11Z)/18:2(9Z,12Z)) (SMP23555); De Novo Triacylglycerol Biosynthesis TG(22:1(13Z)/20:1(11Z)/18:3(6Z,9Z,12Z)) (SMP23556); De Novo Triacylglycerol Biosynthesis TG(22:1(13Z)/20:1(11Z)/18:3(9Z,12Z,15Z)) (SMP23561); De Novo Triacylglycerol Biosynthesis TG(22:1(13Z)/20:1(11Z)/18:4(6Z,9Z,12Z,15Z)) (SMP23562); De Novo Triacylglycerol Biosynthesis TG(22:1(13Z)/20:1(11Z)/20:2(11Z,14Z)) (SMP36854); De Novo Triacylglycerol Biosynthesis TG(22:1(13Z)/20:1(11Z)/20:3(8Z,11Z,14Z)) (SMP36855); De Novo Triacylglycerol Biosynthesis TG(22:1(13Z)/20:1(11Z)/20:4(5Z,8Z,11Z,14Z)) (SMP23557); De Novo Triacylglycerol Biosynthesis TG(22:1(13Z)/20:1(11Z)/20:4(8Z,11Z,14Z,17Z)) (SMP23563); De Novo Triacylglycerol Biosynthesis TG(22:1(13Z)/20:1(11Z)/20:5(5Z,8Z,11Z,14Z,17Z)) (SMP23564); De Novo Triacylglycerol Biosynthesis TG(22:1(13Z)/20:1(11Z)/22:1(13Z)) (SMP23553); De Novo Triacylglycerol Biosynthesis TG(22:1(13Z)/20:1(11Z)/22:2(13Z,16Z)) (SMP23558); De Novo Triacylglycerol Biosynthesis TG(22:1(13Z)/20:1(11Z)/22:4(7Z,10Z,13Z,16Z)) (SMP23559); De Novo Triacylglycerol Biosynthesis TG(22:1(13Z)/20:1(11Z)/22:5(4Z,7Z,10Z,13Z,16Z)) (SMP23560); De Novo Triacylglycerol Biosynthesis TG(22:1(13Z)/20:1(11Z)/22:5(7Z,10Z,13Z,16Z,19Z)) (SMP23565); De Novo Triacylglycerol Biosynthesis TG(22:1(13Z)/20:1(11Z)/22:6(4Z,7Z,10Z,13Z,16Z,19Z)) (SMP23566); De Novo Triacylglycerol Biosynthesis TG(22:1(13Z)/20:1(11Z)/24:1(15Z)) (SMP23554); De Novo Triacylglycerol Biosynthesis TG(22:1(13Z)/20:2(11Z,14Z)/18:2(9Z,12Z)) (SMP36856); De Novo Triacylglycerol Biosynthesis TG(22:1(13Z)/20:2(11Z,14Z)/18:3(6Z,9Z,12Z)) (SMP36857); De Novo Triacylglycerol Biosynthesis TG(22:1(13Z)/20:2(11Z,14Z)/18:3(9Z,12Z,15Z)) (SMP36858); De Novo Triacylglycerol Biosynthesis TG(22:1(13Z)/20:2(11Z,14Z)/18:4(6Z,9Z,12Z,15Z)) (SMP36859); De Novo Triacylglycerol Biosynthesis TG(22:1(13Z)/20:2(11Z,14Z)/20:2(11Z,14Z)) (SMP36860); De Novo Triacylglycerol Biosynthesis TG(22:1(13Z)/20:2(11Z,14Z)/20:3(8Z,11Z,14Z)) (SMP36861); De Novo Triacylglycerol Biosynthesis TG(22:1(13Z)/20:2(11Z,14Z)/20:4(5Z,8Z,11Z,14Z)) (SMP36862); De Novo Triacylglycerol Biosynthesis TG(22:1(13Z)/20:2(11Z,14Z)/20:4(8Z,11Z,14Z,17Z)) (SMP36863); De Novo Triacylglycerol Biosynthesis TG(22:1(13Z)/20:2(11Z,14Z)/20:5(5Z,8Z,11Z,14Z,17Z)) (SMP36864); De Novo Triacylglycerol Biosynthesis TG(22:1(13Z)/20:2(11Z,14Z)/22:1(13Z)) (SMP36865); De Novo Triacylglycerol Biosynthesis TG(22:1(13Z)/20:2(11Z,14Z)/22:2(13Z,16Z)) (SMP36866); De Novo Triacylglycerol Biosynthesis TG(22:1(13Z)/20:2(11Z,14Z)/22:4(7Z,10Z,13Z,16Z)) (SMP36867); De Novo Triacylglycerol Biosynthesis TG(22:1(13Z)/20:2(11Z,14Z)/22:5(4Z,7Z,10Z,13Z,16Z)) (SMP36868); De Novo Triacylglycerol Biosynthesis TG(22:1(13Z)/20:2(11Z,14Z)/22:5(7Z,10Z,13Z,16Z,19Z)) (SMP36869); De Novo Triacylglycerol Biosynthesis TG(22:1(13Z)/20:2(11Z,14Z)/24:1(15Z)) (SMP36870); De Novo Triacylglycerol Biosynthesis TG(22:1(13Z)/20:3(5Z,8Z,11Z)/18:2(9Z,12Z)) (SMP23569); De Novo Triacylglycerol Biosynthesis TG(22:1(13Z)/20:3(5Z,8Z,11Z)/18:3(6Z,9Z,12Z)) (SMP23570); De Novo Triacylglycerol Biosynthesis TG(22:1(13Z)/20:3(5Z,8Z,11Z)/18:3(9Z,12Z,15Z)) (SMP23575); De Novo Triacylglycerol Biosynthesis TG(22:1(13Z)/20:3(5Z,8Z,11Z)/18:4(6Z,9Z,12Z,15Z)) (SMP23576); De Novo Triacylglycerol Biosynthesis TG(22:1(13Z)/20:3(5Z,8Z,11Z)/20:2(11Z,14Z)) (SMP36871); De Novo Triacylglycerol Biosynthesis TG(22:1(13Z)/20:3(5Z,8Z,11Z)/20:3(8Z,11Z,14Z)) (SMP36872); De Novo Triacylglycerol Biosynthesis TG(22:1(13Z)/20:3(5Z,8Z,11Z)/20:4(5Z,8Z,11Z,14Z)) (SMP23571); De Novo Triacylglycerol Biosynthesis TG(22:1(13Z)/20:3(5Z,8Z,11Z)/20:4(8Z,11Z,14Z,17Z)) (SMP23577); De Novo Triacylglycerol Biosynthesis TG(22:1(13Z)/20:3(5Z,8Z,11Z)/20:5(5Z,8Z,11Z,14Z,17Z)) (SMP23578); De Novo Triacylglycerol Biosynthesis TG(22:1(13Z)/20:3(5Z,8Z,11Z)/22:1(13Z)) (SMP23567); De Novo Triacylglycerol Biosynthesis TG(22:1(13Z)/20:3(5Z,8Z,11Z)/22:2(13Z,16Z)) (SMP23572); De Novo Triacylglycerol Biosynthesis TG(22:1(13Z)/20:3(5Z,8Z,11Z)/22:4(7Z,10Z,13Z,16Z)) (SMP23573); De Novo Triacylglycerol Biosynthesis TG(22:1(13Z)/20:3(5Z,8Z,11Z)/22:5(4Z,7Z,10Z,13Z,16Z)) (SMP23574); De Novo Triacylglycerol Biosynthesis TG(22:1(13Z)/20:3(5Z,8Z,11Z)/22:5(7Z,10Z,13Z,16Z,19Z)) (SMP23579); De Novo Triacylglycerol Biosynthesis TG(22:1(13Z)/20:3(5Z,8Z,11Z)/22:6(4Z,7Z,10Z,13Z,16Z,19Z)) (SMP23580); De Novo Triacylglycerol Biosynthesis TG(22:1(13Z)/20:3(5Z,8Z,11Z)/24:1(15Z)) (SMP23568); De Novo Triacylglycerol Biosynthesis TG(22:1(13Z)/20:3(8Z,11Z,14Z)/18:2(9Z,12Z)) (SMP36873); De Novo Triacylglycerol Biosynthesis TG(22:1(13Z)/20:3(8Z,11Z,14Z)/18:3(6Z,9Z,12Z)) (SMP36874); De Novo Triacylglycerol Biosynthesis TG(22:1(13Z)/20:3(8Z,11Z,14Z)/18:3(9Z,12Z,15Z)) (SMP36875); De Novo Triacylglycerol Biosynthesis TG(22:1(13Z)/20:3(8Z,11Z,14Z)/18:4(6Z,9Z,12Z,15Z)) (SMP36876); De Novo Triacylglycerol Biosynthesis TG(22:1(13Z)/20:3(8Z,11Z,14Z)/20:2(11Z,14Z)) (SMP36877); De Novo Triacylglycerol Biosynthesis TG(22:1(13Z)/20:3(8Z,11Z,14Z)/20:3(8Z,11Z,14Z)) (SMP36878); De Novo Triacylglycerol Biosynthesis TG(22:1(13Z)/20:3(8Z,11Z,14Z)/20:4(5Z,8Z,11Z,14Z)) (SMP36879); De Novo Triacylglycerol Biosynthesis TG(22:1(13Z)/20:3(8Z,11Z,14Z)/20:4(8Z,11Z,14Z,17Z)) (SMP36880); De Novo Triacylglycerol Biosynthesis TG(22:1(13Z)/20:3(8Z,11Z,14Z)/20:5(5Z,8Z,11Z,14Z,17Z)) (SMP36881); De Novo Triacylglycerol Biosynthesis TG(22:1(13Z)/20:3(8Z,11Z,14Z)/22:1(13Z)) (SMP36882); De Novo Triacylglycerol Biosynthesis TG(22:1(13Z)/20:3(8Z,11Z,14Z)/22:2(13Z,16Z)) (SMP36883); De Novo Triacylglycerol Biosynthesis TG(22:1(13Z)/20:3(8Z,11Z,14Z)/22:4(7Z,10Z,13Z,16Z)) (SMP36884); De Novo Triacylglycerol Biosynthesis TG(22:1(13Z)/20:3(8Z,11Z,14Z)/22:5(4Z,7Z,10Z,13Z,16Z)) (SMP36885); De Novo Triacylglycerol Biosynthesis TG(22:1(13Z)/20:3(8Z,11Z,14Z)/22:5(7Z,10Z,13Z,16Z,19Z)) (SMP36886); De Novo Triacylglycerol Biosynthesis TG(22:1(13Z)/20:3(8Z,11Z,14Z)/22:6(4Z,7Z,10Z,13Z,16Z,19Z)) (SMP36887); De Novo Triacylglycerol Biosynthesis TG(22:1(13Z)/20:3(8Z,11Z,14Z)/24:1(15Z)) (SMP36888); De Novo Triacylglycerol Biosynthesis TG(22:1(13Z)/20:4(5Z,8Z,11Z,14Z)/18:2(9Z,12Z)) (SMP23639); De Novo Triacylglycerol Biosynthesis TG(22:1(13Z)/20:4(5Z,8Z,11Z,14Z)/18:3(6Z,9Z,12Z)) (SMP23640); De Novo Triacylglycerol Biosynthesis TG(22:1(13Z)/20:4(5Z,8Z,11Z,14Z)/18:3(9Z,12Z,15Z)) (SMP23645); De Novo Triacylglycerol Biosynthesis TG(22:1(13Z)/20:4(5Z,8Z,11Z,14Z)/18:4(6Z,9Z,12Z,15Z)) (SMP23646); De Novo Triacylglycerol Biosynthesis TG(22:1(13Z)/20:4(5Z,8Z,11Z,14Z)/20:2(11Z,14Z)) (SMP36889); De Novo Triacylglycerol Biosynthesis TG(22:1(13Z)/20:4(5Z,8Z,11Z,14Z)/20:3(8Z,11Z,14Z)) (SMP36890); De Novo Triacylglycerol Biosynthesis TG(22:1(13Z)/20:4(5Z,8Z,11Z,14Z)/20:4(5Z,8Z,11Z,14Z)) (SMP23641); De Novo Triacylglycerol Biosynthesis TG(22:1(13Z)/20:4(5Z,8Z,11Z,14Z)/20:4(8Z,11Z,14Z,17Z)) (SMP23647); De Novo Triacylglycerol Biosynthesis TG(22:1(13Z)/20:4(5Z,8Z,11Z,14Z)/20:5(5Z,8Z,11Z,14Z,17Z)) (SMP23648)